One subsystem of AGORA2 Capnocytophaga ochracea F0287, a genome-scale metabolic model of Capnocytophaga ochracea F0287, version 2.01: 4 reactions and 2 genes.

1. Coniferyl aldehyde:NADP oxidoreductase
   Coniferaldehyde + H2O + NADP+ ⇌ Ferulate + 2 H+ + NADPH  (cytosol)
   Genes: WP_002670862.1 or HMPREF1977_RS00130

2. Coniferyl aldehyde:NAD oxidoreductase
   Coniferaldehyde + H2O + NAD+ ⇌ Ferulate + 2 H+ + NADH  (cytosol)
   Genes: HMPREF1977_RS00130 or WP_002670862.1

3. sinapoyl aldehyde:NADP oxidoreductase
   H2O + NADP+ + Sinapaldehyde ⇌ 2 H+ + NADPH + Sinapate  (cytosol)
   Genes: WP_002670862.1 or HMPREF1977_RS00130

4. sinapoyl aldehyde:NAD oxidoreductase
   H2O + NAD+ + Sinapaldehyde ⇌ 2 H+ + NADH + Sinapate  (cytosol)
   Genes: HMPREF1977_RS00130 or WP_002670862.1

Genes: WP_002670862.1, HMPREF1977_RS00130

Subsystem: Phenylpropanoid biosynthesis